Starch and sucrose metabolism in Ligilactobacillus salivarius
Subsystem of Lactobacillus salivarius strain CCuG44481 (Tjmoutinho/Lactobacillus), a genome-scale metabolic model of Ligilactobacillus salivarius. It holds 6 reactions and 6 genes.
The model file names no subsystems; reactions are grouped by the subsystem or pathway that their identifiers have in BiGG, VMH, KEGG or MetaCyc, so a group may be only a fragment of its pathway.

1. ATP:alpha-D-glucose-1-phosphate adenylyltransferase (rxn00695_c), EC 2.7.7.27
   ATP + Glucose-1-phosphate ⇌ PPi + ADPglucose  (cytosol)
   Genes: 1624__SBML_DOT@SBML_DOT__peg_._979 and 1624__SBML_DOT@SBML_DOT__peg_._980

2. alpha,alpha-Trehalose:orthophosphate beta-D-glucosyltransferase (rxn01966_c), EC 2.4.1.64
   Phosphate + TRHL ⇌ D-Glucose + beta-D-Glucose 1-phosphate  (cytosol)
   Genes: 1624__SBML_DOT@SBML_DOT__peg_._966

3. Maltose:phosphate 1-beta-D-glucosyltransferase (rxn01132_c), EC 2.4.1.8
   Phosphate + Maltose ⇌ D-Glucose + beta-D-Glucose 1-phosphate  (cytosol)
   Genes: 1624__SBML_DOT@SBML_DOT__peg_._966

4. alpha,alpha-Trehalose-6-phosphate phosphoglucohydrolase (rxn00606_c), EC 3.2.1.122, 3.2.1.93
   H2O + Trehalose 6-phosphate ⇌ D-Glucose + D-glucose-6-phosphate  (cytosol)
   Genes: 1624__SBML_DOT@SBML_DOT__peg_._1218

5. beta-D-Glucose 1-phosphate 1,6-phosphomutase (rxn01967_c), EC 5.4.2.6
   beta-D-Glucose 1-phosphate ⇌ beta-D-Glucose 6-phosphate  (cytosol)
   Genes: 1624__SBML_DOT@SBML_DOT__peg_._965 or 1624__SBML_DOT@SBML_DOT__peg_._965

6. 3-phospho-D-glyceroyl-phosphate:alpha-D-glucose-1-phosphate 6-phosphotransferase (rxn01215_c), EC 2.7.1.106
   H+ + Glucose-1-phosphate + 1,3-Bisphospho-D-glycerate ⇌ 3-Phosphoglycerate + alpha-D-glucose-1,6-biphosphate  (cytosol)
   Genes: 1624__SBML_DOT@SBML_DOT__peg_._598